One subsystem of modelS_change_2_remove_GLUN_reaction_120917 (tjasakumelj/gem_sco), a genome-scale metabolic model of Streptomyces coelicolor A3(2): 85 reactions and 100 genes.
The model file names no subsystems; reactions are grouped by the subsystem or pathway that their identifiers have in BiGG, VMH, KEGG or MetaCyc, so a group may be only a fragment of its pathway.

1. 5-dehydro-D-gluconate reductase, EC 1.1.1, 1.1.1.69
   Nicotinamide adenine dinucleotide phosphate - reduced + H+ + 5-Dehydro-D-gluconate ⇌ Nicotinamide adenine dinucleotide phosphate + D-Gluconate  (cytoplasm)
   Genes: SCO1681

2. gluconokinase, EC 2.7.1.12
   ATP + D-Gluconate → H+ + ADP + 6-Phospho-D-gluconate  (cytoplasm)
   Genes: SCO1679

3. N-acetylmuramate 6-phosphate hydrolase, EC 4.2.1.126
   H2O + N-acetylmuramate 6-phosphate → N-Acetyl-D-glucosamine 6-phosphate + D-Lactate  (cytoplasm)
   Genes: SCO4307

4. N-acetylglucosamine-6-phosphate deacetylase, EC 3.5.1.25
   H2O + N-Acetyl-D-glucosamine 6-phosphate → Acetate + D-Glucosamine 6-phosphate  (cytoplasm)
   Genes: SCO4284

5. glucosamine-6-phosphate deaminase, EC 3.5.99.6
   H2O + D-Glucosamine 6-phosphate → Ammonium + D-Fructose 6-phosphate  (cytoplasm)
   Genes: SCO5236

6. mannose-6-phosphate isomerase, EC 5.3.1.8
   D-Mannose 6-phosphate ⇌ D-Fructose 6-phosphate  (cytoplasm)
   Genes: SCO3025

7. adenosine hydrolase, EC 3.2.2.1, 3.2.2.7, 3.2.2.8
   H2O + Adenosine → Adenine + D-Ribose  (cytoplasm)
   Genes: SCO3779

8. ribokinase, EC 2.7.1.15
   ATP + D-Ribose → H+ + ADP + alpha-D-Ribose 5-phosphate  (cytoplasm)
   Genes: SCO2748

9. phosphopentomutase, EC 5.4.2, 5.4.2.2, 5.4.2.7
   alpha-D-Ribose 1-phosphate ⇌ alpha-D-Ribose 5-phosphate  (cytoplasm)
   Genes: SCO7443

10. alcohol dehydrogenase (glycerol), EC 1.1.1.21, 1.1.1.72
   H+ + Nicotinamide adenine dinucleotide - reduced + D-Glyceraldehyde ⇌ Nicotinamide adenine dinucleotide + Glycerol  (cytoplasm)
   Genes: SCO0199 or SCO0259 or SCO5262 or SCO7362

11. Glycerol dehydrogenase, EC 1.1.1.6
   Nicotinamide adenine dinucleotide + Glycerol → H+ + Nicotinamide adenine dinucleotide - reduced + Dihydroxyacetone  (cytoplasm)
   Genes: SCO6754

12. glycerol kinase, EC 2.7.1.30
   ATP + Glycerol → H+ + ADP + Glycerol 3-phosphate  (cytoplasm)
   Genes: SCO0509 or SCO1660 or SCO7004

13. glycerol-3-phosphate dehydrogenase (NADP), EC 1.1.1.94
   Nicotinamide adenine dinucleotide phosphate + Glycerol 3-phosphate ⇌ Nicotinamide adenine dinucleotide phosphate - reduced + H+ + Dihydroxyacetone phosphate  (cytoplasm)
   Genes: SCO5559

14. Rhamnulose-1-phosphate aldolase, EC 4.1.2.19
   L-Rhamnulose 1-phosphate ⇌ Dihydroxyacetone phosphate + L-Lactaldehyde  (cytoplasm)

15. Tagatose-bisphosphate aldolase, EC 4.1.2.40
   D-Tagatose 1,6-biphosphate ⇌ Dihydroxyacetone phosphate + Glyceraldehyde 3-phosphate  (cytoplasm)
   Genes: SCO5848 and SCO5852

16. lactaldehyde dehydrogenase, EC 1.2.1.22
   H2O + Nicotinamide adenine dinucleotide + L-Lactaldehyde → 2 H+ + Nicotinamide adenine dinucleotide - reduced + L-Lactate  (cytoplasm)
   Genes: SCO3486

17. allantoate amidohydrolase, EC 3.5.3.9
   2 H+ + H2O + Allantoate → CO2 + Ammonium + (S)-Ureidoglycine  (cytoplasm)

18. L-arabinose isomerase, EC 5.3.1.4, 5.3.1.5
   L-Arabinose ⇌ L-Ribulose  (cytoplasm)

19. L-ribulokinase (L-ribulose), EC 2.7.1.16
   ATP + L-Ribulose → H+ + ADP + L-Ribulose 5-phosphate  (cytoplasm)

20. L-ribulose-phosphate 4-epimerase, EC 5.1.3.4
   L-Ribulose 5-phosphate ⇌ D-Xylulose 5-phosphate  (cytoplasm)

21. Cytidine hydrolase, EC 3.2.2.3, 3.2.2.8
   H2O + Cytidine → D-Ribose + Cytosine  (cytoplasm)
   Genes: SCO3779

22. 2-dehydro-3-deoxygluconokinase, EC 2.7.1.178, 2.7.1.45
   ATP + 2-Dehydro-3-deoxy-D-gluconate → H+ + 2-Dehydro-3-deoxy-D-gluconate 6-phosphate + ADP  (cytoplasm)
   Genes: SCO0851 or SCO3474 or SCO3494

23. Deoxyribokinase, EC 2.7.1.15
   ATP + Deoxyribose → H+ + ADP + 2-Deoxy-D-ribose 5-phosphate  (cytoplasm)
   Genes: SCO2748

24. deoxyribose-phosphate aldolase, EC 4.1.2.4
   2-Deoxy-D-ribose 5-phosphate → Acetaldehyde + Glyceraldehyde 3-phosphate  (cytoplasm)
   Genes: SCO4914

25. aldehyde dehydrogenase (acetaldehyde, NAD), EC 1.2.1.3, 1.2.1.5
   H2O + Nicotinamide adenine dinucleotide + Acetaldehyde → 2 H+ + Nicotinamide adenine dinucleotide - reduced + Acetate  (cytoplasm)
   Genes: SCO1174 or SCO1706 or SCO3420 or SCO4913 or SCO5679

26. phosphopentomutase 2 (deoxyribose), EC 5.4.2.7
   2-Deoxy-D-ribose 1-phosphate ⇌ 2-Deoxy-D-ribose 5-phosphate  (cytoplasm)
   Genes: SCO7443

27. D(-)-tartrate dehydratase, EC 4.2.1.81
   D-tartrate → H2O + Oxaloacetate  (cytoplasm)
   Genes: SCO5044

28. fructose-1-phosphate kinase, EC 2.7.1.56
   ATP + D-Fructose 1-phosphate → H+ + ADP + D-Fructose 1,6-bisphosphate  (cytoplasm)
   Genes: SCO3197

29. galactonate dehydratase, EC 4.2.1.140, 4.2.1.6
   D-Galactonate → H2O + 2-Dehydro-3-deoxy-D-galactonate  (cytoplasm)
   Genes: SCO2401 or SCO3475

30. a-galactosidase (melibiose), EC 3.2.1.22
   H2O + Melibiose → D-Glucose + D-Galactose  (cytoplasm)
   Genes: SCO0274 or SCO0541

31. D-glucose O-acetyltransferase, EC 2.3.1.79
   Acetyl-CoA + D-Glucose ⇌ Coenzyme A + 6-Acetyl-D-glucose  (cytoplasm)
   Genes: SCO7519

32. xylose isomerase, EC 5.3.1.5
   D-Glucose ⇌ D-Fructose  (cytoplasm)
   Genes: SCO1169

33. hexokinase (D-fructose:ATP), EC 2.7.1.1, 2.7.1.4
   ATP + D-Fructose → H+ + ADP + D-Fructose 6-phosphate  (cytoplasm)
   Genes: SCO1957

34. glucarate dehydratase, EC 4.2.1.40
   D-Glucarate → H2O + 5-Dehydro-4-deoxy-D-glucarate  (cytoplasm)
   Genes: SCO2542

35. 5-dehydro-4-deoxyglucarate aldolase, EC 4.1.2.20
   5-Dehydro-4-deoxy-D-glucarate → Pyruvate + 2-Hydroxy-3-oxopropanoate  (cytoplasm)

36. hydroxypyruvate isomerase, EC 5.3.1.22
   Hydroxypyruvate ⇌ 2-Hydroxy-3-oxopropanoate  (cytoplasm)
   Genes: SCO6206

37. tartronate semialdehyde reductase, EC 1.1.1, 1.1.1.60
   H+ + Nicotinamide adenine dinucleotide - reduced + 2-Hydroxy-3-oxopropanoate ⇌ Nicotinamide adenine dinucleotide + (R)-Glycerate  (cytoplasm)
   Genes: SCO6205

38. Glycolate oxidase
   Glycolate + Menaquinone 9 → Glyoxylate + Menaquinol 9  (cytoplasm)
   Genes: SCO2925

39. hexokinase (D-mannose:ATP), EC 2.7.1.1, 2.7.1.7
   ATP + D-Mannose → H+ + ADP + D-Mannose 6-phosphate  (cytoplasm)

40. phosphomannomutase, EC 5.4.2.8
   D-Mannose 1-phosphate ⇌ D-Mannose 6-phosphate  (cytoplasm)
   Genes: SCO3028 or SCO4916 or SCO1388

41. L-idonate 5-dehydrogenase, EC 1.1.1.264, 1.1.1.366
   H+ + Nicotinamide adenine dinucleotide - reduced + 5-Dehydro-D-gluconate ⇌ Nicotinamide adenine dinucleotide + L-Idonate  (cytoplasm)
   Genes: SCO1682

42. L-idonate 5-dehydrogenase (NADP), EC 1.1.1.264
   Nicotinamide adenine dinucleotide phosphate - reduced + H+ + 5-Dehydro-D-gluconate → Nicotinamide adenine dinucleotide phosphate + L-Idonate  (cytoplasm)
   Genes: SCO1682

43. b-galactosidase, EC 3.2.1.108, 3.2.1.23
   H2O + Lactose → D-Glucose + D-Galactose  (cytoplasm)
   Genes: SCO0766 or SCO3479 or SCO5689 or SCO6347 or SCO6457 or SCO7407

44. Lyxose isomerase, EC 5.3.1.-
   L-Lyxose → L-Xylulose  (cytoplasm)
   Genes: SCO0812

45. L-xylulokinase, EC 2.7.1.53
   ATP + L-Xylulose → H+ + ADP + L-Xylulose 5-phosphate  (cytoplasm)

46. L-xylulose 5-phosphate 3-epimerase, EC 5.-.-.-, 5.1.3.22
   L-Xylulose 5-phosphate → L-Ribulose 5-phosphate  (cytoplasm)

47. 3-oxo-5,6-dehydrosuberyl-CoA thiolase, EC 2.3.1.223
   Coenzyme A + 3-oxo-5,6-dehydrosuberyl-CoA → Acetyl-CoA + 2,3-dehydroadipyl-CoA  (cytoplasm)
   Genes: SCO5144 and (SCO6701 or SCO6967 or SCO3079 or SCO6731)

48. 2,3-dehydroadipyl-CoA hydratase, EC 4.2.1.17
   H2O + 2,3-dehydroadipyl-CoA ⇌ (3S)-3-Hydroxyadipyl-CoA  (cytoplasm)
   Genes: SCO6732 or SCO4384

49. 3-hydroxyadipyl-CoA dehydrogenase (NAD+), EC 1.1.1.157, 1.1.1.35
   Nicotinamide adenine dinucleotide + (3S)-3-Hydroxyadipyl-CoA ⇌ H+ + Nicotinamide adenine dinucleotide - reduced + 3-Oxoadipyl-CoA  (cytoplasm)
   Genes: SCO1591 or SCO3834 or SCO5385

50. maltose O-acetyltransferase, EC 2.3.1.79
   Acetyl-CoA + Maltose ⇌ Coenzyme A + Acetyl-maltose  (cytoplasm)
   Genes: SCO7519

51. phenylacetate-CoA ligase, EC 6.2.1.30
   Coenzyme A + ATP + Phenylacetic acid → AMP + Diphosphate + Phenylacetyl-CoA  (cytoplasm)
   Genes: SCO7469

52. ring 1,2-phenylacetyl-CoA epoxidase (NADPH)
   Nicotinamide adenine dinucleotide phosphate - reduced + H+ + O2 + Phenylacetyl-CoA → Nicotinamide adenine dinucleotide phosphate + H2O + Ring 1,2-epoxyphenylacetyl-CoA  (cytoplasm)
   Genes: SCO7471 and SCO7472 and SCO7473 and SCO7474 and SCO7475

53. ring 1,2-epoxyphenylacetyl-CoA isomerase (oxepin-CoA forming)
   Ring 1,2-epoxyphenylacetyl-CoA ⇌ 2-oxepin-2(3H)-ylideneacetyl-CoA  (cytoplasm)
   Genes: SCO5144

54. Phosphofructokinase, EC 2.7.1.11, 2.7.1.144, 2.7.1.56
   ATP + D-Tagatose 6-phosphate → H+ + ADP + D-Tagatose 1,6-biphosphate  (cytoplasm)
   Genes: SCO5426 or SCO2119 or SCO1214

55. Phosphate acetyltransferase, EC 2.3.1.222, 2.3.1.8
   Propanoyl-CoA + Phosphate → Coenzyme A + Propanoyl phosphate  (cytoplasm)
   Genes: SCO5425

56. Propionate kinase, EC 2.7.2.15
   ADP + Propanoyl phosphate ⇌ ATP + Propionate (n-C3:0)  (cytoplasm)
   Genes: SCO5424

57. L-rhamnose isomerase, EC 5.3.1.14
   L-Rhamnose ⇌ L-Rhamnulose  (cytoplasm)

58. rhamnulokinase, EC 2.7.1.5
   ATP + L-Rhamnulose → H+ + ADP + L-Rhamnulose 1-phosphate  (cytoplasm)
   Genes: SCO0814

59. sucrose hydrolyzing enzyme, EC 2.4.1.10, 2.4.1.4, 2.4.1.9
   H2O + Sucrose → D-Glucose + D-Fructose  (cytoplasm)
   Genes: SCO1394 or SCO2228 or SCO3780 or SCO7010

60. Taurine dioxygenase, EC 1.14.11.17
   O2 + 2-Oxoglutarate + Taurine → H+ + CO2 + Aminoacetaldehyde + Sulfite + Succinate  (cytoplasm)
   Genes: SCO7507 or SCO7357

61. UDPglucose 4-epimerase, EC 5.1.3.2
   UDPglucose ⇌ UDPgalactose  (cytoplasm)
   Genes: SCO2988 or SCO3137 or SCO3326 or SCO3739

62. UDPglucose--hexose-1-phosphate uridylyltransferase, EC 2.7.7.12
   alpha-D-Galactose 1-phosphate + UDPglucose ⇌ D-Glucose 1-phosphate + UDPgalactose  (cytoplasm)
   Genes: SCO3138

63. Maltodextrin phosphorylase (maltopentaose), EC 2.4.1.1
   Maltopentaose + Phosphate ⇌ Maltotetraose + D-Glucose 1-phosphate  (cytoplasm)
   Genes: SCO5444

64. Maltodextrin phosphorylase (maltohexaose), EC 2.4.1.1
   Maltohexaose + Phosphate ⇌ Maltopentaose + D-Glucose 1-phosphate  (cytoplasm)
   Genes: SCO5444

65. Maltodextrin phosphorylase (maltoheptaose), EC 2.4.1.1
   Maltoheptaose + Phosphate ⇌ Maltohexaose + D-Glucose 1-phosphate  (cytoplasm)
   Genes: SCO5444

66. phosphoglucomutase, EC 5.4.2.2, 5.4.2.5, 5.4.2.8
   D-Glucose 1-phosphate ⇌ D-Glucose 6-phosphate  (cytoplasm)
   Genes: SCO7443

67. alpha,alpha-trehalose-phosphate synthase (UDP-forming), EC 2.4.1.15
   D-Glucose 6-phosphate + UDPglucose → H+ + alpha,alpha'-Trehalose 6-phosphate + UDP  (cytoplasm)
   Genes: SCO4290

68. trehalose-phosphatase, EC 3.1.3.12
   H2O + alpha,alpha'-Trehalose 6-phosphate → Phosphate + Trehalose  (cytoplasm)
   Genes: SCO4288

69. maltose trehalose isomerase, EC 5.4.99.16
   Trehalose ⇌ Maltose  (cytoplasm)
   Genes: SCO5442 or SCO7334

70. Amylomaltase (maltotriose), EC 2.4.1.25
   Maltose + Maltotriose → D-Glucose + Maltotetraose  (cytoplasm)
   Genes: SCO2649

71. Amylomaltase (maltotetraose), EC 2.4.1.25
   Maltose + Maltotetraose → D-Glucose + Maltopentaose  (cytoplasm)
   Genes: SCO2649

72. Amylomaltase (maltopentaose), EC 2.4.1.25
   Maltose + Maltopentaose → D-Glucose + Maltohexaose  (cytoplasm)
   Genes: SCO2649

73. Amylomaltase (maltohexaose), EC 2.4.1.25
   Maltose + Maltohexaose → D-Glucose + Maltoheptaose  (cytoplasm)
   Genes: SCO2649

74. Maltodextrin glucosidase (maltoheptaose), EC 3.2.1.20
   H2O + Maltoheptaose → D-Glucose + Maltohexaose  (cytoplasm)
   Genes: SCO1394 or SCO2228 or SCO3780 or SCO7010

75. Maltodextrin glucosidase (maltohexaose), EC 3.2.1.20
   H2O + Maltohexaose → D-Glucose + Maltopentaose  (cytoplasm)
   Genes: SCO1394 or SCO2228 or SCO3780 or SCO7010

76. Maltodextrin glucosidase (maltopentaose), EC 3.2.1.20, 3.2.1.74
   H2O + Maltopentaose → D-Glucose + Maltotetraose  (cytoplasm)
   Genes: SCO1394 or SCO2228 or SCO3780 or SCO7010

77. Maltodextrin glucosidase (maltotetraose)
   H2O + Maltotetraose → Maltotriose + D-Glucose  (cytoplasm)
   Genes: SCO1394 or SCO2228 or SCO3780 or SCO7010

78. Maltodextrin glucosidase (maltotriose), EC 3.2.1.20
   H2O + Maltotriose → Maltose + D-Glucose  (cytoplasm)
   Genes: SCO1394 or SCO2228 or SCO3780 or SCO7010

79. Uridine hydrolase, EC 3.2.2.3
   H2O + Uridine → D-Ribose + Uracil  (cytoplasm)
   Genes: SCO3779

80. xylose isomerase, EC 5.3.1.5
   D-Xylose ⇌ D-Xylulose  (cytoplasm)
   Genes: SCO1169

81. xylulokinase, EC 2.7.1.17
   ATP + D-Xylulose → H+ + ADP + D-Xylulose 5-phosphate  (cytoplasm)
   Genes: SCO1170 or SCO2462

82. methylmalonyl-CoA mutase
   Succinyl-CoA ⇌ (R)-Methylmalonyl-CoA  (cytoplasm)
   Genes: SCO6832 or SCO4869

83. methylmalonyl-CoA epimerase, EC 5.1.99.1
   (R)-Methylmalonyl-CoA ⇌ (S)-Methylmalonyl-CoA  (cytoplasm)
   Genes: SCO5398

84. Formyl-CoA Transferase, EC 2.8.3.16
   Formyl-CoA + Oxalate ⇌ Formate + Oxalyl-CoA  (cytoplasm)
   Genes: SCO6583

85. Oxalyl-CoA decarboxylase, EC 4.1.1.8
   H+ + Oxalyl-CoA → CO2 + Formyl-CoA  (cytoplasm)
   Genes: SCO6584

Genes: SCO1681, SCO4307, SCO3779, SCO4284, SCO0199, SCO0259, SCO5262, SCO7362, SCO1174, SCO1706, SCO3420, SCO4913, SCO5679, SCO2649, SCO0851, SCO3474, SCO3494, SCO6732, SCO4384, SCO2748, SCO4914, SCO5044, SCO6583, SCO3197, SCO5559, SCO5236, SCO2401, SCO3475, SCO0274, SCO0541, SCO7519, SCO2542, SCO6754, SCO2925, SCO0509, SCO1660, SCO7004, SCO1679, SCO1591, SCO3834, SCO5385, SCO1957, SCO6206, SCO1682, SCO0766, SCO3479, SCO5689, SCO6347, SCO6457, SCO7407, SCO3486, SCO0812, SCO3025, SCO1394, SCO2228, SCO3780, SCO7010, SCO5444, SCO5442, SCO7334, SCO6584, SCO5144, SCO6701, SCO6967, SCO3079, SCO6731, SCO7471, SCO7472, SCO7473, SCO7474, SCO7475, SCO7469, SCO5426, SCO2119, SCO1214, SCO7443, SCO3028, SCO4916, SCO1388, SCO5424, SCO5425, SCO0814, SCO7507, SCO7357, SCO5848, SCO5852, SCO4288, SCO4290, SCO6205, SCO2988, SCO3137, SCO3326, SCO3739, SCO3138, SCO1169, SCO1170, SCO2462, SCO5398, SCO6832, SCO4869

Subsystem: Alternate Carbon Metabolism